EMBL GEMs Allisonella histaminiformans DSM 15230: Nucleotide Salvage Pathway
Organism: Allisonella histaminiformans DSM 15230
82 reactions and 39 genes.
The model file names no subsystems; reactions are grouped by the subsystem or pathway that their identifiers have in BiGG, VMH, KEGG or MetaCyc, so a group may be only a fragment of its pathway.

- AMP + ATP ⇌ 2 ADP in the cytosol. Adenylate kinase (EC 2.7.4.3), encoded by WP_091363188.1.
- AMP + GTP ⇌ ADP + GDP in the cytosol. Adentylate kinase (GTP) (EC 2.7.4.4), encoded by WP_091363188.1.
- ATP → CAMP + Diphosphate in the cytosol. Adenylate cyclase (EC 4.6.1.1), no gene assigned.
- CAMP + H2O → AMP + H+ in the cytosol. 3',5'-cyclic-nucleotide phosphodiesterase (EC 3.1.4.53), encoded by WP_091363083.1 or WP_091365307.1.
- ADPribose + H2O → AMP + 2 H+ + Alpha-D-Ribose 5-phosphate in the cytosol. ADPribose diphosphatase (EC 3.6.1.13), encoded by WP_091362985.1 or WP_091364635.1.
- Adenine + 5-Phospho-alpha-D-ribose 1-diphosphate → AMP + Diphosphate in the cytosol. Adenine phosphoribosyltransferase (EC 2.4.2.8), encoded by WP_091364244.1.
- 2 ATP + H+ → P1,P4-Bis(5'-adenosyl) tetraphosphate + Diphosphate in the cytosol. Ap4A synthetase (EC 2.7.7), encoded by WP_091362807.1.
- P1,P4-Bis(5'-adenosyl) tetraphosphate + H2O → 2 ADP + 2 H+ in the cytosol. Ap4A hydrolase (EC 3.6.1.41), no gene assigned.
- ATP + H+ + H2O → ITP + Ammonium in the cytosol. ATP amine hydrolysis (spontaneous) (EC 3.5.4.18), spontaneous (no gene).
- AMP + ITP ⇌ ADP + IDP in the cytosol. Adentylate kinase (ITP), encoded by WP_091363188.1.
- H2O + ITP → H+ + IDP + Phosphate in the cytosol. Nucleoside-triphosphatase (ITP) (EC 3.6.1.5), encoded by WP_091364833.1.
- H2O + ITP → H+ + IMP + Diphosphate in the cytosol. Nucleoside triphosphate pyrophosphorylase (itp) (EC 3.6.1.8), encoded by WP_091364084.1 or WP_091365446.1.
- Cytosine + H+ + H2O → Ammonium + Uracil in the cytosol. Cytosine deaminase (EC 3.5.4.1), encoded by WP_091363507.1.
- Deoxyuridine + Phosphate ⇌ 2-Deoxy-D-ribose 1-phosphate + Uracil in the cytosol. Deoxyuridine phosphorylase (EC 2.4.2.4), no gene assigned.
- Deoxyinosine + Phosphate ⇌ 2-Deoxy-D-ribose 1-phosphate + Hypoxanthine in the cytosol. Purine-nucleoside phosphorylase (Deoxyinosine) (EC 2.4.2.4), no gene assigned.
- Hypoxanthine + 5-Phospho-alpha-D-ribose 1-diphosphate → IMP + Diphosphate in the cytosol. Hypoxanthine phosphoribosyltransferase (Hypoxanthine) (EC 2.4.2.8), encoded by WP_091365536.1.
- 5-Phospho-alpha-D-ribose 1-diphosphate + Uracil → Diphosphate + UMP in the cytosol. Uracil phosphoribosyltransferase (EC 2.4.2.9), encoded by WP_091362884.1.
- H2O + UMP → Phosphate + Uridine in the cytosol. 5'-nucleotidase (UMP) (EC 3.1.3.5), encoded by WP_091362972.1.
- ATP + Uridine → ADP + H+ + UMP in the cytosol. Uridine kinase  ATPUridine (EC 2.7.1.48), encoded by WP_091363379.1.
- ATP + UMP ⇌ ADP + UDP in the cytosol. UMP kinase (EC 2.7.4.4), encoded by WP_091363886.1 or WP_091365471.1.
- GTP + Uridine → GDP + H+ + UMP in the cytosol. Uridine kinase (GTP:Uridine) (EC 2.7.1.48), encoded by WP_091363379.1.
- ATP + CMP ⇌ ADP + CDP in the cytosol. Cytidylate kinase (CMP) (EC 2.7.4.25), encoded by WP_091363886.1.
- ATP + CDP ⇌ ADP + CTP in the cytosol. Nucleoside-diphosphate kinase (ATP:CDP) (EC 2.7.4.6), encoded by WP_091363458.1.
- CTP + H2O → CDP + H+ + Phosphate in the cytosol. Nucleoside-triphosphatase (CTP) (EC 3.6.1.5), encoded by WP_091364833.1.
- CDP + Reduced thioredoxin → DCDP + H2O + Oxidized thioredoxin in the cytosol. Ribonucleoside-diphosphate reductase (CDP) (EC 1.17.4.1), encoded by WP_091364906.1.
- ATP + DCMP ⇌ ADP + DCDP in the cytosol. Cytidylate kinase (dCMP) (EC 2.7.4.25), encoded by WP_091363886.1.
- ATP + DCDP ⇌ ADP + DCTP in the cytosol. Nucleoside-diphosphate kinase (ATP:dCDP) (EC 2.7.4.6), encoded by WP_091363458.1.
- DCTP + H+ + H2O → DUTP + Ammonium in the cytosol. DCTP deaminase (EC 3.5.4.13), encoded by WP_091363259.1.
- DUTP + H2O → DUMP + H+ + Diphosphate in the cytosol. DUTP diphosphatase (EC 3.6.1.23), encoded by WP_091364637.1.
- DUMP + 5,10-Methylenetetrahydrofolate → 7,8-Dihydrofolate + DTMP in the cytosol. Thymidylate synthase (EC 2.1.1.45), encoded by WP_091362754.1.
- ATP + DTMP ⇌ ADP + DTDP in the cytosol. DTMP kinase (EC 2.7.4.9), encoded by WP_091364054.1.
- ATP + DTDP ⇌ ADP + DTTP in the cytosol. Nucleoside-diphosphate kinase (ATP:dTDP) (EC 2.7.4.6), encoded by WP_091363458.1.
- DTTP + H2O → DTMP + H+ + Diphosphate in the cytosol. Nucleoside triphosphate pyrophosphorylase (dttp) (EC 3.6.1.19), encoded by WP_091364084.1.
- DTMP + H2O → Phosphate + Thymidine in the cytosol. 5'-nucleotidase (dTMP) (EC 3.1.3.89), encoded by WP_091362888.1 or WP_091362972.1.
- ATP + Thymidine → ADP + DTMP + H+ in the cytosol. Thymidine kinase (ATP:thymidine) (EC 2.7.1.21), no gene assigned.
- ATP + DUMP ⇌ ADP + DUDP in the cytosol. Uridylate kinase (dUMP) (EC 2.7.4.9), encoded by WP_091363886.1 or WP_091365471.1.
- ATP + DUDP ⇌ ADP + DUTP in the cytosol. Nucleoside-diphosphate kinase (ATP:dUDP) (EC 2.7.4.6), encoded by WP_091363458.1.
- DCTP + H2O → DCMP + H+ + Diphosphate in the cytosol. Nucleoside triphosphate pyrophosphorylase (dctp) (EC 3.6.1.65), encoded by WP_091364084.1.
- DCMP + H2O → Deoxycytidine + Phosphate in the cytosol. 5'-nucleotidase (dCMP) (EC 3.1.3.89), encoded by WP_091362888.1 or WP_091362972.1.
- Deoxycytidine + H+ + H2O → Deoxyuridine + Ammonium in the cytosol. Deoxycytidine deaminase (EC 3.5.4.5), encoded by WP_091364193.1.
- ATP + Deoxyuridine → ADP + DUMP + H+ in the cytosol. Deoxyuridine kinase (ATP:Deoxyuridine) (EC 2.7.1.21), no gene assigned.
- CTP + H2O → CMP + H+ + Diphosphate in the cytosol. Nucleoside triphosphate pyrophosphorylase (ctp) (EC 3.6.1.8), encoded by WP_091364084.1.
- CTP + Reduced thioredoxin → DCTP + H2O + Oxidized thioredoxin in the cytosol. Ribonucleoside triphosphate reductase  CTP (EC 1.17.4.2), encoded by WP_091362881.1.
- 2 GTP → 2 Diphosphate + Cyclic diguanosine monophosphate in the cytosol. Diguanylate cyclase, encoded by WP_091363083.1 or WP_091363436.1 or WP_091364547.1 or WP_091364791.1 or WP_091364793.1 or WP_091364800.1 or WP_091365124.1 or WP_091365235.1 or WP_091365315.1 or WP_091365596.1.
- GTP + H+ + H2O → Ammonium + XTP in the cytosol. GTP amine hydrolysis (spontaneous), spontaneous (no gene).
- H2O + XTP → H+ + Diphosphate + Xanthosine 5'-phosphate in the cytosol. Nucleoside triphosphate pyrophosphorylase (xtp) (EC 3.6.1.66), encoded by WP_091365446.1.
- H2O + Xanthosine 5'-phosphate → Phosphate + Xanthosine in the cytosol. 5'-nucleotidase (XMP) (EC 3.1.3.5), encoded by WP_091362972.1.
- H2O + 5-Phosphoguanylyl(3->5)guanosine → 2 GMP + H+ in the cytosol. Linear diguanylate phosphodiesterase, no gene assigned.
- ATP + GMP ⇌ ADP + GDP in the cytosol. Guanylate kinase (GMP:ATP) (EC 2.7.4.8), encoded by WP_091364852.1.
- GMP + H2O → Guanosine + Phosphate in the cytosol. 5'-nucleotidase (GMP) (EC 3.1.3.5), encoded by WP_091362972.1.
- Guanosine + Phosphate ⇌ Guanine + Alpha-D-Ribose 1-phosphate in the cytosol. Purine-nucleoside phosphorylase (Guanosine) (EC 2.4.2.15), no gene assigned.
- Guanine + 5-Phospho-alpha-D-ribose 1-diphosphate → GMP + Diphosphate in the cytosol. Guanine phosphoribosyltransferase (EC 2.4.2.8), encoded by WP_091364244.1 or WP_091365536.1.
- ATP + GDP ⇌ ADP + GTP in the cytosol. Nucleoside-diphosphate kinase (ATP:GDP) (EC 2.7.4.6), encoded by WP_091363458.1.
- ATP + UDP ⇌ ADP + UTP in the cytosol. Nucleoside-diphosphate kinase (ATP:UDP) (EC 2.7.4.6), encoded by WP_091363458.1.
- H2O + UTP → H+ + Diphosphate + UMP in the cytosol. Nucleoside triphosphate pyrophosphorylase (utp) (EC 3.6.1.8), encoded by WP_091364084.1.
- Reduced thioredoxin + UTP → DUTP + H2O + Oxidized thioredoxin in the cytosol. Ribonucleoside triphosphate reductase  UTP (EC 1.17.4.2), encoded by WP_091362881.1.
- ATP + H+ + Nicotinate D-ribonucleotide ⇌ Deamino-NAD+ + Diphosphate in the cytosol. Nicotinate-nucleotide adenylyltransferase (EC 2.7.7.18), encoded by WP_091364872.1.
- CMP + H2O → Cytidine + Phosphate in the cytosol. 5'-nucleotidase (CMP) (EC 3.1.3.91), encoded by WP_091362972.1.
- Cytidine + H+ + H2O → Ammonium + Uridine in the cytosol. Cytidine deaminase (EC 3.5.4.5), encoded by WP_091364193.1.
- Cytidine + GTP → CMP + GDP + H+ in the cytosol. Cytidine kinase (GTP) (EC 2.7.1.48), encoded by WP_091363379.1.
- AMP + H2O → Adenosine + Phosphate in the cytosol. 5'-nucleotidase (AMP) (EC 3.1.3.5), encoded by WP_091362972.1.
- Adenosine + ATP → ADP + AMP + H+ in the cytosol. Adenosine kinase (EC 2.7.1.74), encoded by WP_091363188.1.
- GTP + H2O → GDP + H+ + Phosphate in the cytosol. Nucleoside-triphosphatase (GTP) (EC 3.6.5.6), encoded by WP_091364833.1.
- GTP + H2O → GMP + H+ + Diphosphate in the cytosol. Nucleoside triphosphate pyrophosphorylase (gtp) (EC 3.6.1.8), encoded by WP_091362985.1 or WP_091364084.1.
- ATP + H2O → AMP + H+ + Diphosphate in the cytosol. Nucleoside triphosphate pyrophosphorylase (atp) (EC 3.6.1.8), encoded by WP_091364084.1.
- ADP + Reduced thioredoxin → DADP + H2O + Oxidized thioredoxin in the cytosol. Ribonucleoside-diphosphate reductase (ADP) (EC 1.17.4.1), encoded by WP_091364906.1.
- ATP + DAMP ⇌ ADP + DADP in the cytosol. Deoxyadenylate kinase (EC 2.7.4.3), encoded by WP_091363188.1 or WP_091365465.1.
- ATP + DADP ⇌ ADP + DATP in the cytosol. Nucleoside-diphosphate kinase (ATP:dADP) (EC 2.7.4.6), encoded by WP_091363458.1.
- DATP + H+ + H2O → DITP + Ammonium in the cytosol. DATP amine hydrolysis (spontaneous), spontaneous (no gene).
- DITP + H2O → DIMP + H+ + Diphosphate in the cytosol. Nucleoside triphosphate pyrophosphorylase (ditp) (EC 3.6.1.66), encoded by WP_091364084.1 or WP_091365446.1.
- DIMP + H2O → Deoxyinosine + Phosphate in the cytosol. 5'-nucleotidase (dIMP), encoded by WP_091362888.1 or WP_091362972.1.
- DATP + H2O → DAMP + H+ + Diphosphate in the cytosol. Nucleoside triphosphate pyrophosphorylase (datp) (EC 3.6.1.19), encoded by WP_091364084.1.
- DAMP + H2O → Deoxyadenosine + Phosphate in the cytosol. 5'-nucleotidase (dAMP) (EC 3.1.3.89), encoded by WP_091362888.1 or WP_091362972.1.
- GDP + Reduced thioredoxin → DGDP + H2O + Oxidized thioredoxin in the cytosol. Ribonucleoside-diphosphate reductase (GDP) (EC 1.17.4.1), encoded by WP_091364906.1.
- ATP + DGMP ⇌ ADP + DGDP in the cytosol. Deoxyguanylate kinase (dGMP:ATP) (EC 2.7.4.8), encoded by WP_091364852.1.
- ATP + DGDP ⇌ ADP + DGTP in the cytosol. Nucleoside-diphosphate kinase (ATP:dGDP) (EC 2.7.4.6), encoded by WP_091363458.1.
- DGTP + H2O → DGMP + H+ + Diphosphate in the cytosol. Nucleoside triphosphate pyrophosphorylase (dgtp) (EC 3.6.1.19), encoded by WP_091362985.1 or WP_091364084.1.
- DGMP + H2O → Deoxyguanosine + Phosphate in the cytosol. 5'-nucleotidase (dGMP) (EC 3.1.3.89), encoded by WP_091362888.1 or WP_091362972.1.
- DGTP + H2O → Deoxyguanosine + Inorganic triphosphate in the cytosol. Nucleoside triphosphate tripolyhydrolase (EC 3.1.5.1), encoded by WP_091362956.1.
- Reduced thioredoxin + UDP → DUDP + H2O + Oxidized thioredoxin in the cytosol. Ribonucleoside-diphosphate reductase (UDP) (EC 1.17.4.1), encoded by WP_091364906.1.
- ATP + Reduced thioredoxin → DATP + H2O + Oxidized thioredoxin in the cytosol. Ribonucleoside triphosphate reductase  ATP (EC 1.17.4.2), encoded by WP_091362881.1.
- GTP + Reduced thioredoxin → DGTP + H2O + Oxidized thioredoxin in the cytosol. Ribonucleoside triphosphate reductase  GTP (EC 1.17.4.2), encoded by WP_091362881.1.

Genes: WP_091363188.1, WP_091362985.1, WP_091364635.1, WP_091364244.1, WP_091362807.1, WP_091363507.1, WP_091364193.1, WP_091363379.1, WP_091363886.1, WP_091365465.1, WP_091363259.1, WP_091364852.1, WP_091363083.1, WP_091363436.1, WP_091364547.1, WP_091364791.1, WP_091364793.1, WP_091364800.1, WP_091365124.1, WP_091365235.1, WP_091365315.1, WP_091365596.1, WP_091364054.1, WP_091364637.1, WP_091365536.1, WP_091363458.1, WP_091364872.1, WP_091362972.1, WP_091362888.1, WP_091364833.1, WP_091364084.1, WP_091365446.1, WP_091362956.1, WP_091365307.1, WP_091364906.1, WP_091362881.1, WP_091362754.1, WP_091365471.1, WP_091362884.1